One subsystem of panAcidaminococcus (opencobra/cobratoolbox), a genome-scale metabolic model of an organism or community that the file does not name: 11 reactions and 1 gene.

1. Cobinamide adenyltransferase, EC 2.5.1.17
   ATP + Cobinamide + H+ <-> Adenosyl cobinamide + triphosphate(5-)  (cytosol)
   Genes: unknown gene

2. Adenosyl cobinamide kinase, EC 2.7.1.156
   Adenosyl cobinamide + ATP -> Adenosyl cobinamide phosphate + ADP + H+  (cytosol)
   Genes: unknown gene

3. Adenosyl cobinamide phosphate guanyltransferase, EC 2.7.7.62
   Adenosyl cobinamide phosphate + GTP + H+ -> Adenosine-GDP-cobinamide + Diphosphate  (cytosol)
   Genes: unknown gene

4. Adenosylcobalamin 5-phosphate synthase, EC 2.7.8.26
   Adenosine-GDP-cobinamide + N1-(alpha-D-ribosyl)-5,6-dimethylbenzimidazole -> Adenosylcobalamin + GMP + H+  (cytosol)
   Genes: unknown gene

5. Adenosyl cobinamide kinase (GTP)
   Adenosyl cobinamide + GTP -> Adenosyl cobinamide phosphate + GDP + H+  (cytosol)

6. alpha-ribazole 5-phosphate phosphatase, EC 3.1.3.73
   N1-(5-Phospho-alpha-D-ribosyl)-5,6-dimethylbenzimidazole + H2O -> phosphate + N1-(alpha-D-ribosyl)-5,6-dimethylbenzimidazole  (cytosol)
   Genes: unknown gene

7. uroporphyrinogen methyltransferase, EC 2.1.1.107
   2 S-Adenosyl-L-methionine + Uroporphyrinogen III -> 2 S-Adenosyl-L-homocysteine + dihydrosirohydrochlorin + H+  (cytosol)

8. S adenosyl L methionine precorrin 1 C methyltransferase
   S-Adenosyl-L-methionine + Precorrin 1 <-> S-Adenosyl-L-homocysteine + dihydrosirohydrochlorin  (cytosol)
   Genes: g.2555.peg.1573

9. S adenosyl L methionine uroporphyrinogen III C methyltransferase
   S-Adenosyl-L-methionine + Uroporphyrinogen III <-> S-Adenosyl-L-homocysteine + H+ + Precorrin 1  (cytosol)
   Genes: g.2555.peg.1573

10. sirohydrochlorin dehydrogenase (NAD), EC 1.3.1.76
   dihydrosirohydrochlorin + NAD+ -> H+ + NADH + sirohydrochlorin  (cytosol)

11. sirohydrochlorin ferrochelatase, EC 4.99.1.4
   Fe2+ + sirohydrochlorin -> 3 H+ + Siroheme  (cytosol)

Subsystem: Vitamin B12 metabolism